Retinol metabolism in Corynebacterium ulcerans 809
Subsystem of Path2Models BMID000000142698, a genome-scale metabolic model of Corynebacterium ulcerans 809. It holds 2 reactions and 1 gene.
The model assigns no subsystems; reactions are grouped by the KEGG pathway of their KEGG reaction, so a group may be only a fragment of its pathway. Arrows are two-way because the pipeline did not curate directions.

1. retinol:NAD+ oxidoreductase (MNXR4592_i), EC 1.1.1.1, 1.1.1.105
   H(+) + NADH(2-) + retinal ⇌ all-trans-retinol + NAD(+)  (intracellular)
   Genes: adhP [CULC809_01971]
   KEGG R02124

2. retinol: NADP+ oxidoreductase (MNXR4593_i), EC 1.1.1.-, 1.1.1.105, 1.1.1.300
   H(+) + retinal + NADPH ⇌ all-trans-retinol + NADP(+)  (intracellular)
   Genes: adhP [CULC809_01971]
   KEGG R08379